AGORA2 Micrococcus luteus NCTC 2665, a genome-scale metabolic model of Micrococcus luteus NCTC 2665: subsystems with one or two reactions
Reactions are grouped by the subsystem they have in other AGORA2 strains.

Glutathione metabolism
1. Alanyl Aminopeptidase (Cys-Gly) (AMPTASECG), EC 3.4.11.1, 3.4.11.2, 3.4.11.23, 3.4.13.-, 3.4.13.18
   L-cysteinylglycine + H2O -> L-cysteine + Glycine  (cytoplasm)
   Genes: g.1629.peg.998 or g.1629.peg.132 or g.1629.peg.576 or g.1629.peg.42 or g.1629.peg.2200

Biotin metabolism
1. biotin-carboxyl-carrier-protein:carbon-dioxide ligase (ADP-forming) (BTNCLi)
   Holocarboxylase (biotin covalent bound to Lys residue of apoC) + ATP + Bicarbonate -> ADP + Carboxybiotin-carboxyl-carrier protein + H+ + phosphate  (cytoplasm)
   Genes: (g.1629.peg.1930 or g.1629.peg.981 or g.1629.peg.1097) and unknown genes and (g.1629.peg.981 or g.1629.peg.1930 or g.1629.peg.1097)
2. Biotin synthase (BTS4), EC 2.8.1.6
   S-Adenosyl-L-methionine + Dethiobiotin + Sulfur -> Biotin + 5-Deoxyadenosine + H+ + L-methionine  (cytoplasm)
   Genes: 465515.4.195.peg

Oxidative phosphorylation
1. Cytochrome Cbb3 oxidase (Ubiquinol) (CCOuq), EC 1.10.3.10
   4 H+ [cytoplasm] + 0.5 O2 [cytoplasm] + Ubiquinol-8 [cytoplasm] -> H2O [cytoplasm] + 4 H+ [extracellular] + Ubiquinone-8 [cytoplasm]
   Genes: 465515.4.1152_7.peg or 465515.4.1160_8.peg or 465515.4.1161_6.peg or 465515.4.1162_5.peg
2. Inorganic Diphosphatase (PPA), EC 3.6.1.1
   H2O + Diphosphate -> H+ + 2 phosphate  (cytoplasm)
   Genes: g.1629.peg.2242

Drug metabolism
1. Cytidine Deaminase (Gemcitabine) (DFDCYTDD)
   Gemcitabine + H2O + H+ -> 2,2-Difluorodeoxyuridine + Ammonium  (cytoplasm)
   Genes: 465515.4.464.peg

tRNA Charging
1. glutamyl-tRNA reductase (GLUTRR), EC 1.2.1.70
   L-Glutamyl-tRNA(Glu) + H+ + NADPH -> L-Glutamate 1-semialdehyde + NADP+ + tRNA (Glu)  (cytoplasm)
   Genes: g.1629.peg.131
2. Glutamyl-tRNA synthetase (GLUTRS), EC 6.1.1.17
   ATP + L-glutamate + tRNA (Glu) -> AMP + L-Glutamyl-tRNA(Glu) + Diphosphate  (cytoplasm)
   Genes: g.1629.peg.2055

Tetrahydrobiopterin metabolism
1. GTP Cyclohydrolase I (GTPCI), EC 3.5.4.16
   GTP + H2O -> 7,8-dihydroneopterin 3-triphosphate(4-) + Formate + H+  (cytoplasm)
   Genes: 465515.4.103_1.peg
2. Tetrahydrobiopterin-4A-Carbinolamine Dehydratase (THBPT4ACAMDASE)
   4a-hydroxytetrahydrobiopterin -> 6,7-dihydrobiopterin + H2O  (cytoplasm)
   Genes: g.1629.peg.1070

Miscellaneous
1. Carboxylic Acid Dissociation (H2CO3D), EC 4.2.1.1
   CO2 + H2O <-> H+ + Bicarbonate  (cytoplasm)
   Genes: g.1629.peg.1625
2. Peroxidase (Multiple Substrates) (PRDX), EC 1.11.1.21, 1.11.1.6, 1.11.1.7
   Hydrogen peroxide + methanol -> formaldehyde + 2 H2O  (cytoplasm)
   Genes: g.1629.peg.1427 or g.1629.peg.1166

Selenoamino acid metabolism
1. Cystathionine Gamma-Lyase (HMR_7137), EC 4.4.1.1
   H2O + selenomethionine <-> 2-Oxobutanoate + Methaneselenol + Ammonium  (cytoplasm)
   Genes: 465515.4.1697.peg or 465515.4.2012.peg or 465515.4.2200.peg
2. Selanocystathionine Beta-Synthase (SELCYSTS), EC 4.2.1.22
   Selenohomocysteine + L-serine -> H2O + Selenocystathionine  (cytoplasm)
   Genes: g.1629.peg.586

Squalene and cholesterol synthesis
1. Isopentenyl-Diphosphate D-Isomerase (IPDDI), EC 5.3.3.2
   Isopentenyl diphosphate <-> Dimethylallyl diphosphate  (cytoplasm)
   Genes: g.1629.peg.1071
2. Mevalonate Kinase (ATP) Cytosol (MEVK1c)
   ATP + (R)-mevalonate -> (R)-5-phosphonatomevalonate(3-) + ADP + H+  (cytoplasm)
   Genes: g.1629.peg.1003

Lipopolysaccharide biosynthesis
1. 3-deoxy-manno-octulosonate cytidylyltransferase (KDOCT2), EC 2.7.7.38
   CTP + 3-Deoxy-D-manno-2-octulosonate -> CMP-3-deoxy-D-manno-octulosonate + Diphosphate  (cytoplasm)
   Genes: g.1629.peg.1110

Nitrogen metabolism
1. nitric oxide dioxygenase (NODOx), EC 1.14.12.17
   NADH + 2 Nitric oxide + 2 O2 -> H+ + NAD+ + 2 Nitrate  (cytoplasm)
   Genes: 465515.4.331_88.peg
2. nitric oxide dioxygenase (NODOy), EC 1.14.12.17
   NADPH + 2 Nitric oxide + 2 O2 -> H+ + NADP+ + 2 Nitrate  (cytoplasm)
   Genes: 465515.4.331_88.peg

Vitamin A metabolism
1. Retinol Dehydrogenase (All-Trans) (RDH1), EC 1.1.1.1, 1.1.1.105
   NAD+ + All-trans-Retinol <-> H+ + NADH + All-trans-Retinal  (cytoplasm)
   Genes: g.1629.peg.1091 or g.1629.peg.1561

Bile acid synthesis
1. Palmitoyl Coenzyme A Hydrolase (RE1834C)
   choloyl-CoA(4-) + H2O -> Cholate + CoA + H+  (cytoplasm)
   Genes: g.1629.peg.1556
2. Alcohol Dehydrogenase Bile Acid Biosynthesis (r0739)
   NAD+ + 5beta-cholestane-3alpha,7alpha,26-triol <-> H+ + NADH + 3alpha,7alpha-dihydroxy-5beta-cholestan-26-al  (cytoplasm)
   Genes: g.1629.peg.1561 or g.1629.peg.1091

Lipoate metabolism
1. RE1944 (RE1944C), EC 2.3.1.65
   ATP + Lipoate <-> lipoyl-AMP(1-) + Diphosphate  (cytoplasm)
   Genes: g.1629.peg.239 or g.1629.peg.772

Plant polysaccharide degradation
1. sucrose hydrolyzing enzyme (SUCR), EC 3.2.1.26
   H2O + Sucrose -> D-Fructose + D-glucose  (cytoplasm)

Others
1. Peptide-methionine thioredoxin-disulfide S-oxidoreductase (TRDOXOX)
   H2O + Peptide-L-methionine + Oxidized thioredoxin <-> Peptide-L-methionine (R)-S-oxide + Reduced thioredoxin  (cytoplasm)
   Genes: g.1629.peg.27

CoA catabolism
1. ATP:Pantothenate 4-Phosphotransferase (r0679), EC 2.7.1.33
   N-[(R)-pantothenoyl]-L-cysteinate + ATP <-> N-((R)-4-Phosphopantothenoyl)-L-cysteine + ADP + H+  (cytoplasm)
   Genes: g.1629.peg.253